AGORA2 Clostridium clostridioforme 90A4: Butanoate metabolism
Organism: Clostridium clostridioforme 90A4
6 reactions and 13 genes.

1. acyl-CoA dehydrogenase (butanoyl-CoA), EC 1.3.8.1
   crotonoyl-CoA(4-) + H+ + NADH <-> Butanoyl-CoA + NAD+  (cytosol)
   Genes: HMPREF1081_RS06690 or HMPREF1081_RS26005 or HMPREF1081_RS25995

2. butyrate---acetoacetate CoA-transferase, EC 2.8.3.9
   Acetoacetate + Butanoyl-CoA <-> Acetoacetyl-CoA + Butyrate  (cytosol)
   Genes: HMPREF1081_RS06665 or HMPREF1081_RS06670

3. Acetyl-CoA:acetoacetyl-CoA transferase, reversible, EC 2.8.3.8
   Acetoacetyl-CoA + Acetate <-> Acetoacetate + Acetyl-CoA  (cytosol)
   Genes: (HMPREF1081_RS18115 or HMPREF1081_RS05815) and HMPREF1081_RS18115

4. Acetyl-CoA:butyrate-CoA transferase, reversible, EC 2.8.3.8
   Acetate + Butanoyl-CoA <-> Acetyl-CoA + Butyrate  (cytosol)
   Genes: (HMPREF1081_RS18115 or HMPREF1081_RS05815) and HMPREF1081_RS18115

5. Butyrate kinase, reversible, EC 2.7.2.7
   ATP + Butyrate <-> ADP + Butanoyl phosphate  (cytosol)
   Genes: HMPREF1081_RS07270 or WP_002584358.1

6. acetoacetyl-CoA reductase reversible
   Acetoacetyl-CoA + H+ + NADPH -> (S)-3-hydroxybutanoyl-CoA(4-) + NADP+  (cytosol)
   Genes: (WP_002584619.1 or HMPREF1081_RS06640 or HMPREF1081_RS05810 or HMPREF1081_RS06685) or (HMPREF1081_RS06685 or HMPREF1081_RS05810 or HMPREF1081_RS06640 or WP_002584619.1)

Genes: HMPREF1081_RS18115, HMPREF1081_RS05815, HMPREF1081_RS06690, HMPREF1081_RS26005, HMPREF1081_RS25995, HMPREF1081_RS06665, HMPREF1081_RS06670, HMPREF1081_RS07270, WP_002584358.1, WP_002584619.1, HMPREF1081_RS06640, HMPREF1081_RS05810, HMPREF1081_RS06685